pfal (Chenmengpin/computational-biology): Phospholipid Biosynthesis;Phosphatidyl ethanolamine and phosphatidyl serine metabolism;Utilization of phospholipids
Organism: Plasmodium falciparum 3D7
11 reactions and 2 genes.

reaction | equation | compartment | EC | gene rule | PMID
Diacylglycerol Kinase(C16:0,C16:0) | ATP + diacylglycerol(plasmodium,C16:0,C16:0) => ADP + H+ + phosphatidic acid(plasmodium,C16:0,C16:0) | cytosol | - | PF3D7_1471400 or DGK1 [PF3D7_0930500] | -
Diacylglycerol Kinase(C16:0,C18:0) | ATP + diacylglycerol(plasmodium,C16:0,C18:0) => ADP + H+ + phosphatidic acid(plasmodium,C16:0,C18:0) | cytosol | - | PF3D7_1471400 or DGK1 [PF3D7_0930500] | -
Diacylglycerol Kinase(C16:0,C18:1) | ATP + diacylglycerol(plasmodium,C16:0,C18:1) => ADP + H+ + phosphatidic acid(plasmodium,C16:0,C18:1) | cytosol | - | PF3D7_1471400 or DGK1 [PF3D7_0930500] | -
Diacylglycerol Kinase(C16:0,C18:2) | ATP + diacylglycerol(plasmodium,C16:0,C18:2) => phosphatidic acid(plasmodium,C16:0,C18:2) + ADP + H+ | cytosol | - | PF3D7_1471400 or DGK1 [PF3D7_0930500] | -
Diacylglycerol Kinase(C18:0,C18:0) | ATP + diacylglycerol(plasmodium,C18:0,C18:0) => ADP + H+ + phosphatidic acid(plasmodium,C18:0,C18:0) | cytosol | - | PF3D7_1471400 or DGK1 [PF3D7_0930500] | -
Diacylglycerol Kinase(C18:0,C18:1) | ATP + diacylglycerol(plasmodium,C18:0,C18:1) => ADP + H+ + phosphatidic acid(plasmodium,C18:0,C18:1) | cytosol | - | PF3D7_1471400 or DGK1 [PF3D7_0930500] | -
Diacylglycerol Kinase(C18:1,C18:1) | ATP + diacylglycerol(plasmodium,C18:1,C18:1) => ADP + H+ + phosphatidic acid(plasmodium,C18:1,C18:1) | cytosol | - | PF3D7_1471400 or DGK1 [PF3D7_0930500] | -
Diacylglycerol Kinase(C18:1,C18:2) | ATP + diacylglycerol(plasmodium,C18:1,C18:2) => phosphatidic acid(plasmodium,C18:1,C18:2) + ADP + H+ | cytosol | - | PF3D7_1471400 or DGK1 [PF3D7_0930500] | -
Diacylglycerol Kinase(C18:2,C18:2) | ATP + diacylglycerol(plasmodium,C18:2,C18:2) => phosphatidic acid(plasmodium,C18:2,C18:2) + ADP + H+ | cytosol | - | PF3D7_1471400 or DGK1 [PF3D7_0930500] | -
Diacylglycerol Kinase(C16:0,C20:4) | ATP + diacylglycerol(plasmodium,C16:0,C20:4) => phosphatidic acid(plasmodium,C16:0,C20:4) + ADP + H+ | cytosol | - | PF3D7_1471400 or DGK1 [PF3D7_0930500] | -
Diacylglycerol Kinase(C20:4,C20:4) | ATP + diacylglycerol(plasmodium,C20:4,C20:4) => phosphatidic acid(plasmodium,C20:4,C20:4) + ADP + H+ | cytosol | - | PF3D7_1471400 or DGK1 [PF3D7_0930500] | -

Genes: PF3D7_1471400, DGK1